One subsystem of Lactobacillus rhamnosus strain Lrh39 (Tjmoutinho/Lactobacillus), a genome-scale metabolic model of Lacticaseibacillus rhamnosus: 6 reactions and 2 genes.
The model file names no subsystems; reactions are grouped by the subsystem or pathway that their identifiers have in BiGG, VMH, KEGG or MetaCyc, so a group may be only a fragment of its pathway.

1. chenodeoxycholoyltaurine amidohydrolase, EC 3.5.1.24, 3.5.1.74
   H2O + Taurochenodeoxycholate <-> Taurine + Chenodiol  (cytosol)
   Genes: 47715_._278_._peg_._1078

2. Taurocholate amidohydrolase, EC 3.5.1.24
   H2O + Taurocholate <-> Taurine + Cholate  (cytosol)
   Genes: 47715_._278_._peg_._1078

3. Glycocholate amidohydrolase, EC 3.5.1.24
   H2O + Glycocholate <-> Glycine + Cholate  (cytosol)
   Genes: 47715_._278_._peg_._1078

4. Glycochenodeoxycholate amidohydrolase, EC 3.5.1.24
   H2O + Glycochenodeoxycholate <-> Glycine + Chenodiol  (cytosol)
   Genes: 47715_._278_._peg_._1078

5. 3alpha,7alpha,12alpha-trihydroxy-5beta-cholanoyl-CoA:propanoyl-CoA C-acyltransferase, EC 2.3.1.176
   Propionyl-CoA + Choloyl-CoA <-> CoA + 3alpha,7alpha,12alpha-Trihydroxy-5beta-24-oxocholestanoyl-CoA  (cytosol)
   Genes: 47715_._278_._peg_._1752

6. Propanoyl-CoA:acetyl-CoA C-acyltransferase, EC 2.3.1.176
   Propionyl-CoA + Chenodeoxycholoyl-CoA <-> CoA + 3alpha,7alpha-Dihydroxy-5beta-24-oxocholestanoyl-CoA  (cytosol)
   Genes: 47715_._278_._peg_._1752

Subsystem: Primary bile acid biosynthesis